One subsystem of AGORA2 Salmonella enterica subsp enterica serovar Agona str 26 F 98, a genome-scale metabolic model of Salmonella enterica subsp enterica serovar Agona str 26 F 98, version 2.01: 3 reactions and 5 genes.

reaction | equation | compartment | EC | gene rule | PMID
Se-Adenosylselenohomocysteine Hydrolase | Water + Se-Adenosylselenohomocysteine => Adenosine + Selenohomocysteine | cytosol | 3.3.1.1 | WP_001007164.1 | -
Selenophosphate Synthase | ATP + Water + Selenide => AMP + hydrogenphosphate + Selenophosphate | cytosol | 2.7.9.3 | (SA26_RS28535 or SA26_RS28540) or WP_000434528.1 | -
selenocysteine synthase | Selenophosphate + L-Seryl-tRNA(Sec) => proton + hydrogenphosphate + L-Selenocysteinyl-tRNA(Sec) | cytosol | 2.9.1.1 | WP_000933973.1 | -

Genes: WP_001007164.1, WP_000933973.1, SA26_RS28535, SA26_RS28540, WP_000434528.1

Subsystem: Selenoamino acid metabolism